A KEGG organism pathway
Organism: Arachnia rubra (Prokaryotes > Bacteria > Actinomycetota > Arachnia)
Projected from a reference pathway through KEGG orthologs, so not all of it need apply to this organism.

## Reaction sequence 1 (genes listed for only part of it)
1) Nitrate => Nitrite. Nitrite + Acceptor + H2O <=> Nitrate + Reduced acceptor (R00798, EC 1.7.99.-). Catalysed by nitrate reductase / nitrite oxidoreductase, alpha subunit: J5A65_11025; nitrate reductase / nitrite oxidoreductase, beta subunit: narH (J5A65_11020); nitrate reductase gamma subunit: narI (J5A65_11010).
2) Nitrite => Nitric oxide. Nitric oxide + H2O + Ferricytochrome c <=> Nitrite + Ferrocytochrome c + H+ (R00783, EC 1.7.2.1). Catalysed by nitrite reductase (NO-forming): J5A65_10900. Alternatively: Nitric oxide + H2O + Oxidized azurin <=> Nitrite + Reduced azurin + H+ (R00785, EC 1.7.2.1). Catalysed by nitrite reductase (NO-forming): J5A65_10900.
3) Nitric oxide => Nitrous oxide. Reaction R00294. No gene is listed for this step.
4) Nitrous oxide => Nitrogen. Reaction R02804. No gene is listed for this step.

## Further reactions
- Nitrate => Nitrite. Nitrate + Hydroquinone <=> Nitrite + Quinone + H2O (R09497, EC 1.7.5.1). Catalysed by nitrate reductase / nitrite oxidoreductase, alpha subunit: J5A65_11025; nitrate reductase / nitrite oxidoreductase, beta subunit: narH; nitrate reductase gamma subunit: narI.

This pathway is Nitrogen cycle - Arachnia rubra.
KEGG pathway arub01310
Class: Pathway map
